One subsystem of AGORA2 Bacillus cereus VD154, a genome-scale metabolic model of Bacillus cereus VD154, version 2.01: 26 reactions and 15 genes.

- chorismate → 4-hydroxybenzoate + Pyruvate in the cytosol. Chorismate pyruvate lyase (EC 4.1.3.40), no gene assigned.
- 4-hydroxybenzoate + all-trans-Octaprenyl diphosphate → 3-Octaprenyl-4-hydroxybenzoate + Diphosphate in the cytosol. Hydroxybenzoate octaprenyltransferase (EC 2.5.1.39), no gene assigned.
- 3-Octaprenyl-4-hydroxybenzoate + proton → 2-Octaprenylphenol + Carbon dioxide in the cytosol. Octaprenyl-hydroxybenzoate decarboxylase (EC 4.1.1.-), no gene assigned.
- 2-Octaprenylphenol + 2 ATP + 3 Water + Nicotinamide adenine dinucleotide → 2-Octaprenyl-6-hydroxyphenol + 2 ADP + 3 proton + Nicotinamide adenine dinucleotide - reduced + 2 hydrogenphosphate in the cytosol. 2-Octaprenylphenol hydroxylase (anaerobic), no gene assigned.
- 2-Octaprenyl-6-hydroxyphenol + S-Adenosyl-L-methionine → 2-Octaprenyl-6-methoxyphenol + S-Adenosyl-L-homocysteine + proton in the cytosol. 2-octaprenyl-6-hydroxyphenol methylase (EC 2.1.1.222, 2.1.1.64), encoded by IK5_RS13405 or WP_000444381.1.
- 2-Octaprenyl-6-methoxyphenol + 2 ATP + 3 Water + Nicotinamide adenine dinucleotide → 2-Octaprenyl-6-methoxy-1,4-benzoquinol + 2 ADP + 3 proton + Nicotinamide adenine dinucleotide - reduced + 2 hydrogenphosphate in the cytosol. 2-octaprenyl-6-methoxyphenol hydroxylase (anaerobic) (EC 1.14.13.-), no gene assigned.
- 2-Octaprenyl-6-methoxy-1,4-benzoquinol + S-Adenosyl-L-methionine → 2-Octaprenyl-3-methyl-6-methoxy- 1,4-benzoquinol + S-Adenosyl-L-homocysteine + proton in the cytosol. 2-Octaprenyl-6-methoxy-benzoquinol methylase (EC 2.1.1.201), no gene assigned.
- 2-Octaprenyl-3-methyl-6-methoxy- 1,4-benzoquinol + 2 ATP + 3 Water + Nicotinamide adenine dinucleotide → 2-Octaprenyl-3-methyl-5-hydroxy-6-methoxy-1,4-benzoquinol + 2 ADP + 3 proton + Nicotinamide adenine dinucleotide - reduced + 2 hydrogenphosphate in the cytosol. 2-Octaprenyl-3-methyl-6-methoxy-1,4-benzoquinol hydroxylase (anaerobic) (EC 1.14.13.-), no gene assigned.
- 2-Octaprenyl-3-methyl-5-hydroxy-6-methoxy-1,4-benzoquinol + S-Adenosyl-L-methionine → S-Adenosyl-L-homocysteine + proton + Ubiquinol-8 in the cytosol. 3-Dimethylubiquinonol 3-methyltransferase (EC 2.1.1.64), no gene assigned.
- S-Adenosyl-L-homocysteine + Menaquinol 7 + Nicotinamide adenine dinucleotide phosphate → 2-Demethylmenaquinone 7 + S-Adenosyl-L-methionine + Nicotinamide adenine dinucleotide phosphate - reduced in the cytosol. S-adenosylmethione,2-demthylmenaquinone methyltransferase (menaquinone 7), no gene assigned.
- 2-Demethylmenaquinone 7 + Carbon dioxide + Nicotinamide adenine dinucleotide - reduced + Diphosphate → 1,4-Dihydroxy-2-naphthoate + all-trans-Heptaprenyl diphosphate + Nicotinamide adenine dinucleotide in the cytosol. 1,4-dihydroxy-2-naphthoate polyprenyltransferase (EC 2.5.1.74), no gene assigned.
- 1,4-Dihydroxy-2-naphthoate + Phytyl diphosphate ⇌ Carbon dioxide + Demethylphylloquinone + proton + Diphosphate in the cytosol. 1,4-dihydroxy-2-naphthoate octaprenyltransferase (EC 2.5.1.74), encoded by WP_000425761.1.
- S-Adenosyl-L-methionine + Demethylphylloquinone ⇌ S-Adenosyl-L-homocysteine + proton + phylloquinone in the cytosol. 2-heptaprenyl-1,4-naphthoquinone methyltransferase (EC 2.1.1.163) (EC 2.1.1.-), encoded by IK5_RS17035 or (WP_000444381.1 or IK5_RS13405).
- 1,4-Dihydroxy-2-naphthoate + all-trans-Octaprenyl diphosphate → 2-Demethylmenaquinone 8 + Carbon dioxide + proton + Diphosphate in the cytosol. 1,4-dihydroxy-2-naphthoate octaprenyltransferase, encoded by 1053238.3.4505.peg.
- 2-Demethylmenaquinone 8 + S-Adenosyl-L-methionine → S-Adenosyl-L-homocysteine + proton + Menaquinone 8 in the cytosol. S-adenosylmethione:2-demthylmenaquinone methyltransferase (menaquinone 8), encoded by IK5_RS17035.
- 1,4-Dihydroxy-2-naphthoate + proton + all-trans-Octaprenyl diphosphate → 2-Demethylmenaquinol 8 + Carbon dioxide + Diphosphate in the cytosol. 1,4-dihydroxy-2-naphthoate octaprenyltransferase (EC 2.5.1.74), encoded by WP_000425761.1.
- 2-Demethylmenaquinol 8 + S-Adenosyl-L-methionine → S-Adenosyl-L-homocysteine + proton + Menaquinol 8 in the cytosol. S-adenosylmethione:2-demthylmenaquinole methyltransferase (menaquinone 8) (EC 2.1.1.163), no gene assigned.
- 2-Oxoglutarate + proton + Isochorismate ⇌ 2-Succinyl-6-hydroxy-2,4-cyclohexadiene-1-carboxylate + Carbon dioxide + Pyruvate in the cytosol. 2 succinyl 6 hydroxy 2 4 cyclohexadiene 1 carboxylate synthase (EC 4.2.99.20, 2.2.1.9), no gene assigned.
- 2-Succinyl-6-hydroxy-2,4-cyclohexadiene-1-carboxylate → Water + o-Succinylbenzoate in the cytosol. O-succinylbenzoate-CoA synthase (EC 4.2.1.-), encoded by 1053238.3.4499.peg.
- ATP + Coenzyme A + o-Succinylbenzoate → AMP + Diphosphate + O-Succinylbenzoyl-CoA in the cytosol. o-succinylbenzoate-CoA ligase (EC 6.2.1.26), encoded by 1053238.3.4500.peg.
- proton + O-Succinylbenzoyl-CoA → 1,4-Dihydroxy-2-naphthoyl-CoA + Water in the cytosol. 1,4-dihydroxy-2-naphthoyl-CoA synthase, encoded by IK5_RS22380 or (WP_000775436.1 or IK5_RS02120).
- 1,4-Dihydroxy-2-naphthoyl-CoA + Water → Coenzyme A + 1,4-Dihydroxy-2-naphthoate + proton in the cytosol. 1,4-dihydroxy-2-naphthoyl-CoA hydrolase, encoded by 1053238.3.4543.peg.
- O-Succinylbenzoyl-CoA → Coenzyme A + 1,4-Dihydroxy-2-naphthoate in the cytosol. naphthoate synthase (EC 4.1.3.36), encoded by 1053238.3.4501.peg.
- chorismate ⇌ Isochorismate in the cytosol. isochorismate synthase (EC 5.4.99.6), encoded by 1053238.3.4504.peg.
- 2-Oxoglutarate + proton + Isochorismate → 2-Succinyl-5-enolpyruvyl-6-hydroxy-3-cyclohexene-1-carboxylate + Carbon dioxide in the cytosol. 2-succinyl-5-enolpyruvyl-6-hydroxy-3-cyclohexene-1-carboxylic-acid synthase (EC 2.2.1.9), encoded by 1053238.3.4503.peg.
- 2-Succinyl-5-enolpyruvyl-6-hydroxy-3-cyclohexene-1-carboxylate → 2-Succinyl-6-hydroxy-2,4-cyclohexadiene-1-carboxylate + Pyruvate in the cytosol. 2-succinyl-6-hydroxy-2,4-cyclohexadiene-1-carboxylate synthase (EC 4.2.99.20), encoded by 1053238.3.4502.peg.

Subsystem: Ubiquinone and other terpenoid-quinone biosynthesis